A KEGG organism pathway
Organism: Asterias amurensis (Northern Pacific seastar) (Eukaryotes > Animals > other Deuterostomes > Echinoderms)
The steps and any description are KEGG's general ones. This genome's genes are matched to them by orthology.
Only part of this genome's gene assignments is listed here. (part 5 of 9)

Further reactions
* Decanoyl-[acp] + Malonyl-[acyl-carrier protein] <=> 3-Oxododecanoyl-[acp]. Decanoyl-[acp] + Malonyl-[acyl-carrier protein] <=> 3-Oxododecanoyl-[acp] + CO2 + Acyl-carrier protein (R04963, EC 2.3.1.179). Catalysed by 3-oxoacyl-[acyl-carrier-protein] synthase II: 139951691.
* (3R)-3-Hydroxydodecanoyl-[acyl-carrier protein] <=> trans-Dodec-2-enoyl-[acp]. (3R)-3-Hydroxydodecanoyl-[acyl-carrier protein] <=> trans-Dodec-2-enoyl-[acp] + H2O (R04965, EC 4.2.1.-). Catalysed by 3-hydroxyacyl-thioester dehydratase, animal type: 139954583.
* trans-Dodec-2-enoyl-[acp] <=> Dodecanoyl-[acyl-carrier protein]. Dodecanoyl-[acyl-carrier protein] + NADP+ <=> trans-Dodec-2-enoyl-[acp] + NADPH + H+ (R04725, EC 1.3.1.-). Catalysed by mitochondrial enoyl-[acyl-carrier protein] reductase / trans-2-enoyl-CoA reductase: 139952148.
* Dodecanoyl-[acyl-carrier protein] + Malonyl-[acyl-carrier protein] <=> 3-Oxotetradecanoyl-[acp]. Dodecanoyl-[acyl-carrier protein] + Malonyl-[acyl-carrier protein] <=> 3-Oxotetradecanoyl-[acp] + CO2 + Acyl-carrier protein (R04726, EC 2.3.1.179). Catalysed by 3-oxoacyl-[acyl-carrier-protein] synthase II: 139951691.
* (3R)-3-Hydroxytetradecanoyl-[acyl-carrier protein] <=> trans-Tetradec-2-enoyl-[acp]. (3R)-3-Hydroxytetradecanoyl-[acyl-carrier protein] <=> trans-Tetradec-2-enoyl-[acp] + H2O (R04568, EC 4.2.1.-). Catalysed by 3-hydroxyacyl-thioester dehydratase, animal type: 139954583.
* trans-Tetradec-2-enoyl-[acp] <=> Tetradecanoyl-[acp]. Tetradecanoyl-[acp] + NADP+ <=> trans-Tetradec-2-enoyl-[acp] + NADPH + H+ (R04967, EC 1.3.1.-). Catalysed by mitochondrial enoyl-[acyl-carrier protein] reductase / trans-2-enoyl-CoA reductase: 139952148.
* Tetradecanoyl-[acp] + Malonyl-[acyl-carrier protein] <=> 3-Oxohexadecanoyl-[acp]. Tetradecanoyl-[acp] + Malonyl-[acyl-carrier protein] <=> 3-Oxohexadecanoyl-[acp] + CO2 + Acyl-carrier protein (R04968, EC 2.3.1.179). Catalysed by 3-oxoacyl-[acyl-carrier-protein] synthase II: 139951691.
* (3R)-3-Hydroxypalmitoyl-[acyl-carrier protein] <=> trans-Hexadec-2-enoyl-[acp]. (3R)-3-Hydroxypalmitoyl-[acyl-carrier protein] <=> trans-Hexadec-2-enoyl-[acp] + H2O (R04544, EC 4.2.1.-). Catalysed by 3-hydroxyacyl-thioester dehydratase, animal type: 139954583.
* trans-Hexadec-2-enoyl-[acp] <=> Hexadecanoyl-[acp]. Hexadecanoyl-[acp] + NADP+ <=> trans-Hexadec-2-enoyl-[acp] + NADPH + H+ (R04970, EC 1.3.1.-). Catalysed by mitochondrial enoyl-[acyl-carrier protein] reductase / trans-2-enoyl-CoA reductase: 139952148.
* (25R)-3alpha,7alpha,12alpha-Trihydroxy-5beta-cholestan-26-oyl-CoA <=> (25S)-3alpha,7alpha,12alpha-Trihydroxy-5beta-cholestan-26-oyl-CoA (R08734, EC 5.1.99.4). Catalysed by alpha-methylacyl-CoA racemase: 139941479.
* Choloyl-CoA <=> Cholic acid. Choloyl-CoA + H2O <=> Cholic acid + CoA (R07296, EC 3.1.2.27). Catalysed by bile acid-CoA:amino acid N-acyltransferase: 139937146.
* (25R)-3alpha,7alpha-Dihydroxy-5beta-cholestanoyl-CoA <=> (25S)-3alpha,7alpha-Dihydroxy-5beta-cholestanoyl-CoA (R08739, EC 5.1.99.4). Catalysed by alpha-methylacyl-CoA racemase: 139941479.
* Chenodeoxycholoyl-CoA <=> Chenodeoxycholate. Chenodeoxycholate + CoA <=> Chenodeoxycholoyl-CoA + H2O (R03974, EC 3.1.2.27). Catalysed by bile acid-CoA:amino acid N-acyltransferase: 139937146.
* Obtusifoliol <=> 4alpha-Methyl-5alpha-ergosta-8,14,24(28)-trien-3beta-ol. Obtusifoliol + 3 [Reduced NADPH---hemoprotein reductase] + 3 Oxygen <=> 4alpha-Methyl-5alpha-ergosta-8,14,24(28)-trien-3beta-ol + Formate + 3 [Oxidized NADPH---hemoprotein reductase] + 4 H2O (R05731, EC 1.14.14.154). Catalysed by sterol 14alpha-demethylase: 139949039.
* 4alpha-Methyl-5alpha-ergosta-8,14,24(28)-trien-3beta-ol <=> 4alpha-Methylfecosterol. 4alpha-Methyl-5alpha-ergosta-8,14,24(28)-trien-3beta-ol + NADPH + H+ <=> 4alpha-Methylfecosterol + NADP+ (R07483, EC 1.3.1.70). Catalysed by Delta14-sterol reductase: 139934454.
* 4alpha-Methylfecosterol <=> 24-Methylenelophenol (R07484, EC 5.3.3.5). Catalysed by cholestenol Delta-isomerase: 139933892, 139954340.
* 5-Dehydroavenasterol <=> Isofucosterol (R07487, EC 1.3.1.21). Catalysed by 7-dehydrocholesterol reductase: 139944073.
* Isofucosterol <=> beta-Sitosterol. Isofucosterol + NADPH + H+ <=> beta-Sitosterol + NADP+ (R07488, EC 1.3.1.-). Catalysed by Delta24-sterol reductase: 139945958.
* 5-Dehydroepisterol <=> 24-Methylenecholesterol (R07492, EC 1.3.1.21). Catalysed by 7-dehydrocholesterol reductase: 139944073.
* 24-Methylenecholesterol <=> Campesterol. 24-Methylenecholesterol + NADPH + H+ <=> Campesterol + NADP+ (R07493, EC 1.3.1.-). Catalysed by Delta24-sterol reductase: 139945958.
* (3S)-Citramalyl-CoA <=> Acetyl-CoA + Pyruvate (R00237, EC 4.1.3.25). Catalysed by (S)-citramalyl-CoA lyase: 139946751.
* OPC8-CoA <=> trans-2-Enoyl-OPC8-CoA. OPC8-CoA + FAD <=> trans-2-Enoyl-OPC8-CoA + FADH2 (R07888, EC 1.3.3.6). Catalysed by acyl-CoA oxidase: 139949859.
* 3-Oxo-OPC8-CoA <=> OPC6-CoA. OPC6-CoA + Acetyl-CoA <=> CoA + 3-Oxo-OPC8-CoA (R07891, EC 2.3.1.16). Catalysed by acetyl-CoA acyltransferase 1: 139948784.
* OPC6-CoA <=> trans-2-Enoyl-OPC6-CoA. OPC6-CoA + FAD <=> trans-2-Enoyl-OPC6-CoA + FADH2 (R07892, EC 1.3.3.6). Catalysed by acyl-CoA oxidase: 139949859.
* 3-Oxo-OPC6-CoA <=> OPC4-CoA. OPC4-CoA + Acetyl-CoA <=> CoA + 3-Oxo-OPC6-CoA (R07895, EC 2.3.1.16). Catalysed by acetyl-CoA acyltransferase 1: 139948784.
* OPC4-CoA <=> trans-2-Enoyl-OPC4-CoA. OPC4-CoA + FAD <=> trans-2-Enoyl-OPC4-CoA + FADH2 (R07896, EC 1.3.3.6). Catalysed by acyl-CoA oxidase: 139949859.
* 3-Oxo-OPC4-CoA <=> (+)-7-Isojasmonic acid CoA. (+)-7-Isojasmonic acid CoA + Acetyl-CoA <=> CoA + 3-Oxo-OPC4-CoA (R07899, EC 2.3.1.16). Catalysed by acetyl-CoA acyltransferase 1: 139948784.
* Pyruvate <=> Oxaloacetate. ATP + Pyruvate + HCO3- <=> ADP + Orthophosphate + Oxaloacetate (R00344, EC 6.4.1.1). Catalysed by pyruvate carboxylase: 139941545.
* (2S)-Ethylmalonyl-CoA <=> (2R)-Ethylmalonyl-CoA (R09979, EC 5.1.99.1). Catalysed by methylmalonyl-CoA/ethylmalonyl-CoA epimerase: 139942204.
* 2-Oxoglutarate <=> L-Glutamate. L-Glutamate + NADP+ + H2O <=> 2-Oxoglutarate + Ammonia + NADPH + H+ (R00248, EC 1.4.1.3). Catalysed by glutamate dehydrogenase (NAD(P)+): 139952934.
* D-Erythrose 4-phosphate + Glycerone phosphate <=> Sedoheptulose 1,7-bisphosphate. Sedoheptulose 1,7-bisphosphate <=> Glycerone phosphate + D-Erythrose 4-phosphate (R01829, EC 4.1.2.13). Catalysed by fructose-bisphosphate aldolase, class I: 139938068.
* 7,8-Dihydroneopterin 3'-triphosphate <=> 7,8-Dihydroneopterin. 7,8-Dihydroneopterin 3'-triphosphate + 3 H2O <=> 7,8-Dihydroneopterin + 3 Orthophosphate (R04620, EC 3.1.3.1). Catalysed by alkaline phosphatase: 139950649, 139950687, 139950962, 139950966, 139950991, 139950992.
* Dihydropteroate <=> Dihydrofolate. ATP + Dihydropteroate + L-Glutamate <=> ADP + Orthophosphate + Dihydrofolate (R02237, EC 6.3.2.17). Catalysed by folylpolyglutamate synthase: 139948530.
* Isopentenyl phosphate <=> Isopentenyl diphosphate. ATP + Isopentenyl phosphate <=> ADP + Isopentenyl diphosphate (R10093, EC 2.7.4.26). Catalysed by isopentenyl phosphate kinase: 139950476.
* 3-Methyl-2-oxobutanoic acid <=> L-Valine. L-Valine + 2-Oxoglutarate <=> 3-Methyl-2-oxobutanoic acid + L-Glutamate (R01214, EC 2.6.1.42). Catalysed by branched-chain amino acid aminotransferase: 139953967.
* (S)-3-Methyl-2-oxopentanoic acid <=> L-Isoleucine. L-Isoleucine + 2-Oxoglutarate <=> (S)-3-Methyl-2-oxopentanoic acid + L-Glutamate (R02199, EC 2.6.1.42). Catalysed by branched-chain amino acid aminotransferase: 139953967.
* D-Glycerate <=> 2-Phospho-D-glycerate. D-Glycerate + ATP <=> 2-Phospho-D-glycerate + ADP (R08572, EC 2.7.1.165). Catalysed by glycerate 2-kinase: 139934011.
* Malonyl-[acp] methyl ester <=> 3-Ketoglutaryl-[acp] methyl ester. Malonyl-[acp] methyl ester + Malonyl-[acyl-carrier protein] <=> 3-Ketoglutaryl-[acp] methyl ester + CO2 + Acyl-carrier protein (R10115, EC 2.3.1.179). Catalysed by 3-oxoacyl-[acyl-carrier-protein] synthase II: 139951691.
* Glutaryl-[acp] methyl ester <=> 3-Ketopimeloyl-[acp] methyl ester. Glutaryl-[acp] methyl ester + Malonyl-[acyl-carrier protein] <=> 3-Ketopimeloyl-[acp] methyl ester + CO2 + Acyl-carrier protein (R10119, EC 2.3.1.179). Catalysed by 3-oxoacyl-[acyl-carrier-protein] synthase II: 139951691.
* Dodecanoyl-[acyl-carrier protein] <=> Dodecanoic acid. Dodecanoyl-[acyl-carrier protein] + H2O <=> Acyl-carrier protein + Dodecanoic acid (R04014, EC 3.1.2.21). Catalysed by medium-chain acyl-[acyl-carrier-protein] hydrolase: 139949261.
* Uridine <=> alpha-D-Ribose 1-phosphate. Uridine + Orthophosphate <=> Uracil + alpha-D-Ribose 1-phosphate (R01876, EC 2.4.2.3). Catalysed by uridine phosphorylase: 139936897.
* Riboflavin <=> FMN. ATP + Riboflavin <=> ADP + FMN (R00549, EC 2.7.1.26). Catalysed by riboflavin kinase: 139937174.
* FMN <=> FAD. ATP + FMN <=> Diphosphate + FAD (R00161, EC 2.7.7.2). Catalysed by FAD synthetase: 139953673.
* L-Cystathionine <=> L-Homocysteine. L-Cystathionine + H2O <=> L-Homocysteine + Ammonia + Pyruvate (R01286, EC 4.4.1.13). Catalysed by kynurenine---oxoglutarate transaminase / cysteine-S-conjugate beta-lyase / glutamine---phenylpyruvate transaminase: 139948293.
* L-Homocysteine <=> L-Methionine. 5-Methyltetrahydrofolate + L-Homocysteine <=> Tetrahydrofolate + L-Methionine (R00946, EC 2.1.1.13). Catalysed by 5-methyltetrahydrofolate--homocysteine methyltransferase: 139946954.
* Cob(II)yrinate a,c diamide <=> Adenosyl cobyrinate a,c diamide. 2 ATP + 2 Cob(II)yrinate a,c diamide + [Reduced NADPH---hemoprotein reductase] <=> 2 Triphosphate + 2 Adenosyl cobyrinate a,c diamide + [Oxidized NADPH---hemoprotein reductase] (R12184, EC 2.5.1.17). Catalysed by cob(I)alamin adenosyltransferase: 139938844.
* 5-Carboxy-2-pentenoyl-CoA <=> (3S)-3-Hydroxyadipyl-CoA. 5-Carboxy-2-pentenoyl-CoA + H2O <=> (3S)-3-Hydroxyadipyl-CoA (R06942, EC 4.2.1.17). Catalysed by enoyl-CoA hydratase: 139944228; enoyl-CoA hydratase / 3-hydroxyacyl-CoA dehydrogenase / 3,2-trans-enoyl-CoA isomerase: 139949278; enoyl-CoA hydratase / long-chain 3-hydroxyacyl-CoA dehydrogenase: 139952214.
* (3S)-3-Hydroxyadipyl-CoA <=> 3-Oxoadipyl-CoA. (3S)-3-Hydroxyadipyl-CoA + NAD+ <=> 3-Oxoadipyl-CoA + NADH + H+ (R06941, EC 1.1.1.35). Catalysed by 3-hydroxyacyl-CoA dehydrogenase: 139953199; enoyl-CoA hydratase / 3-hydroxyacyl-CoA dehydrogenase / 3,2-trans-enoyl-CoA isomerase: 139949278.
* D-Fructose 6-phosphate <=> D-Mannose 6-phosphate. D-Mannose 6-phosphate <=> D-Fructose 6-phosphate (R00772, EC 5.3.1.8). Catalysed by mannose-6-phosphate isomerase: 139945618.
* 4-(Cytidine 5'-diphospho)-2-C-methyl-D-erythritol <=> 2-Phospho-4-(cytidine 5'-diphospho)-2-C-methyl-D-erythritol. 4-(Cytidine 5'-diphospho)-2-C-methyl-D-erythritol + ATP <=> 2-Phospho-4-(cytidine 5'-diphospho)-2-C-methyl-D-erythritol + ADP (R05634, EC 2.7.1.148). Catalysed by 4-diphosphocytidyl-2-C-methyl-D-erythritol kinase: 139943792.
* Oxaloacetate <=> L-Aspartate. L-Aspartate + 2-Oxoglutarate <=> Oxaloacetate + L-Glutamate (R00355, EC 2.6.1.1). Catalysed by aspartate aminotransferase, cytoplasmic: 139940436; aspartate aminotransferase, mitochondrial: 139934610.
* Pyruvate <=> L-Alanine. L-Alanine + 2-Oxoglutarate <=> Pyruvate + L-Glutamate (R00258, EC 2.6.1.2). Catalysed by alanine transaminase: 139934907.
* Glycine <=> 5-Aminolevulinate. Succinyl-CoA + Glycine <=> 5-Aminolevulinate + CoA + CO2 (R00830, EC 2.3.1.37). Catalysed by 5-aminolevulinate synthase: 139933855.
* L-Glutamate <=> N-Acetyl-L-glutamate. Acetyl-CoA + L-Glutamate <=> CoA + N-Acetyl-L-glutamate (R00259, EC 2.3.1.1). Catalysed by N-acetylglutamate synthase: 139939991.
* 7,8-Dihydroneopterin 3'-triphosphate <=> 6-Carboxy-5,6,7,8-tetrahydropterin. 7,8-Dihydroneopterin 3'-triphosphate + H2O <=> 6-Carboxy-5,6,7,8-tetrahydropterin + Acetaldehyde + Triphosphate (R09959, EC 4.1.2.50). Catalysed by 6-pyruvoyltetrahydropterin/6-carboxytetrahydropterin synthase: 139941472.
* 2-Oxo-3-hydroxy-4-phosphobutanoate <=> O-Phospho-4-hydroxy-L-threonine. O-Phospho-4-hydroxy-L-threonine + 2-Oxoglutarate <=> 2-Oxo-3-hydroxy-4-phosphobutanoate + L-Glutamate (R05085, EC 2.6.1.52). Catalysed by phosphoserine aminotransferase: 139937481.
* Pyridoxine phosphate <=> Pyridoxal phosphate. Pyridoxine phosphate + Oxygen <=> Hydrogen peroxide + Pyridoxal phosphate (R00278, EC 1.4.3.5). Catalysed by pyridoxamine 5'-phosphate oxidase: 139948988.
* Thiamin monophosphate <=> Thiamine. Thiamin monophosphate + H2O <=> Thiamine + Orthophosphate (R02135, EC 3.1.3.1). Catalysed by alkaline phosphatase: 139950649, 139950687, 139950962, 139950966, 139950991, 139950992.
* Thiamine <=> Thiamin diphosphate. ATP + Thiamine <=> AMP + Thiamin diphosphate (R00619, EC 2.7.6.2). Catalysed by thiamine pyrophosphokinase: 139937677.
* L-Tryptophan <=> Tryptamine. L-Tryptophan <=> Tryptamine + CO2 (R00685, EC 4.1.1.105, 4.1.1.28). Catalysed by aromatic-L-amino-acid/L-tryptophan decarboxylase: 139938911.
* 2-trans,6-trans-Farnesal <=> Farnesoic acid. 2-trans,6-trans-Farnesal + NAD+ + H2O <=> Farnesoic acid + NADH + H+ (R08146, EC 1.2.1.3). Catalysed by aldehyde dehydrogenase (NAD+): 139941353, 139941585.
* Farnesoic acid <=> Methyl farnesoate. Farnesoic acid + S-Adenosyl-L-methionine <=> Methyl farnesoate + S-Adenosyl-L-homocysteine (R08147, EC 2.1.1.325). Catalysed by juvenile hormone-III synthase: 139939651, 139940770, 139940898, 139940969, 139941076, 139941077, 139941195, 139951795.
* Juvenile hormone III acid <=> Juvenile hormone III. Juvenile hormone III acid + S-Adenosyl-L-methionine <=> Juvenile hormone III + S-Adenosyl-L-homocysteine (R08151, EC 2.1.1.325). Catalysed by juvenile hormone-III synthase: 139939651, 139940770, 139940898, 139940969, 139941076, 139941077, 139941195, 139951795.
* Thomsen-Friedenreich antigen <=> (Gal)1 (GalNAc)1 (GlcNAc)1 (Ser/Thr)1. UDP-N-acetyl-D-glucosamine + Thomsen-Friedenreich antigen <=> UDP + G00025 (R05912, EC 2.4.1.102). Catalysed by beta-1,3-galactosyl-O-glycosyl-glycoprotein beta-1,6-N-acetylglucosaminyltransferase: 139946253; beta-1,6-N-acetylglucosaminyltransferase 4: 139952715.
* Tn antigen <=> (GalNAc)1 (GlcNAc)1 (Ser/Thr)1. UDP-N-acetyl-D-glucosamine + Tn antigen <=> UDP + G00031 (R05910, EC 2.4.1.102). Catalysed by beta-1,3-galactosyl-O-glycosyl-glycoprotein beta-1,6-N-acetylglucosaminyltransferase: 139946253.
* L-Threonine <=> 2-Oxobutanoate. L-Threonine <=> 2-Oxobutanoate + Ammonia (R00996, EC 4.3.1.19). Catalysed by threonine dehydratase: 139946003; L-serine/L-threonine ammonia-lyase: 139939073.
* L-Tyrosine <=> Tyramine. L-Tyrosine <=> Tyramine + CO2 (R00736, EC 4.1.1.28). Catalysed by aromatic-L-amino-acid/L-tryptophan decarboxylase: 139938911.
* Ammonia <=> L-Glutamine. ATP + L-Glutamate + Ammonia <=> ADP + Orthophosphate + L-Glutamine (R00253, EC 6.3.1.2). Catalysed by glutamine synthetase: 139948304.
* (2R)-3-Sulfolactate <=> 3-Sulfopyruvate. (2R)-3-Sulfolactate + NAD+ <=> 3-Sulfopyruvate + NADH + H+ (R07136, EC 1.1.1.37). Catalysed by malate dehydrogenase: 139946119; malate dehydrogenase: 139938191.
* N-Acetylornithine <=> L-Ornithine. N-Acetylornithine + H2O <=> Acetate + L-Ornithine (R00669, EC 3.5.1.14). Catalysed by aminoacylase: 139950267.
* L-Tyrosine <=> 3-(4-Hydroxyphenyl)pyruvate. L-Tyrosine + 2-Oxoglutarate <=> 3-(4-Hydroxyphenyl)pyruvate + L-Glutamate (R00734, EC 2.6.1.1, 2.6.1.5). Catalysed by tyrosine aminotransferase: 139934425; aspartate aminotransferase, cytoplasmic: 139940436; aspartate aminotransferase, mitochondrial: 139934610.
* Homogentisate <=> 4-Maleylacetoacetate. Homogentisate + Oxygen <=> 4-Maleylacetoacetate (R02519, EC 1.13.11.5). Catalysed by homogentisate 1,2-dioxygenase: 139947216.
* L-Aspartate <=> beta-Alanine. L-Aspartate <=> beta-Alanine + CO2 (R00489, EC 4.1.1.15). Catalysed by glutamate decarboxylase: 139937035.
* (GalNAc)2 (GlcA)1 (LIdoA)1 (S)2 <=> (GalNAc)2 (GlcA)1 (S)2. G13042 + H2O <=> G12336 + L-Iduronic acid (R07822, EC 3.2.1.76). Catalysed by L-iduronidase: 139940362.
* Acetoacetate <=> (R)-3-Hydroxybutanoate. (R)-3-Hydroxybutanoate + NAD+ <=> Acetoacetate + NADH + H+ (R01361, EC 1.1.1.30). Catalysed by 3-hydroxybutyrate dehydrogenase: 139948637.
* Sarcosine <=> Glycine. Sarcosine + H2O + Oxygen <=> Glycine + Formaldehyde + Hydrogen peroxide (R00610, EC 1.5.3.1). Catalysed by sarcosine oxidase / L-pipecolate oxidase: 139939205.
* L-Serine <=> Pyruvate. L-Serine <=> Pyruvate + Ammonia (R00220, EC 4.3.1.17, 4.3.1.19). Catalysed by threonine dehydratase: 139946003; L-serine/L-threonine ammonia-lyase: 139939073.
* Spermine <=> 3-Aminopropanal. Spermine + Oxygen + H2O <=> Spermidine + 3-Aminopropanal + Hydrogen peroxide (R09076, EC 1.5.3.16). Catalysed by polyamine oxidase: 139938299, 139938757, 139944969, 139953709, 139953710, 139953817, 139953857, 139953865, 139954004, 139954033.
* 3-Aminopropanal <=> beta-Alanine. 3-Aminopropanal + NAD+ + H2O <=> beta-Alanine + NADH + H+ (R00904, EC 1.2.1.3, 1.2.1.5). Catalysed by aldehyde dehydrogenase (NAD+): 139941353, 139941585; aldehyde dehydrogenase (NAD(P)+): 139943262; aldehyde dehydrogenase family 9 member A1: 139948431; aldehyde dehydrogenase family 7 member A1: 139942021.
* dTDP-glucose <=> dTDP-4-oxo-6-deoxy-D-glucose. dTDP-glucose <=> dTDP-4-oxo-6-deoxy-D-glucose + H2O (R06513, EC 4.2.1.46). Catalysed by dTDP-glucose 4,6-dehydratase: 139945066.
* N-Acetyl-alpha-D-galactosamine 1-phosphate <=> UDP-N-acetyl-D-galactosamine. UTP + N-Acetyl-alpha-D-galactosamine 1-phosphate <=> Diphosphate + UDP-N-acetyl-D-galactosamine (R10183, EC 2.7.7.83). Catalysed by UDP-N-acetylglucosamine/UDP-N-acetylgalactosamine diphosphorylase: 139942849.
* Androstenedione <=> Testosterone. Testosterone + NAD+ <=> Androstenedione + NADH + H+ (R01836, EC 1.1.1.239). Catalysed by 17beta-estradiol 17-dehydrogenase / 3alpha(17beta)-hydroxysteroid dehydrogenase (NAD+): 139953839; 17beta-estradiol 17-dehydrogenase / 3alpha(17beta)-hydroxysteroid dehydrogenase (NAD+) / 3-oxoacyl-[acyl-carrier protein] reductase alpha subunit: 139948247.
* Testosterone <=> Dihydrotestosterone. Dihydrotestosterone + NADP+ <=> Testosterone + NADPH + H+ (R02497, EC 1.3.1.22). Catalysed by 3-oxo-5-alpha-steroid 4-dehydrogenase 3 / polyprenol reductase: 139936180.
* S-Adenosyl-L-methionine <=> S-Adenosyl-L-homocysteine. S-Adenosyl-L-methionine + DNA cytosine <=> S-Adenosyl-L-homocysteine + 5-Methylcytosine in DNA (R04858, EC 2.1.1.37). Catalysed by DNA (cytosine-5)-methyltransferase 1: 139948065; DNA (cytosine-5)-methyltransferase 3: 139949882.
* Glycerone <=> Glycerone phosphate. ATP + Glycerone <=> ADP + Glycerone phosphate (R01011, EC 2.7.1.29). Catalysed by triose/dihydroxyacetone kinase / FAD-AMP lyase (cyclizing): 139936253.
* N4-Acetylaminobutanal <=> 4-Acetamidobutanoate. N4-Acetylaminobutanal + NAD+ + H2O <=> 4-Acetamidobutanoate + NADH + H+ (R05050, EC 1.2.1.3). Catalysed by aldehyde dehydrogenase (NAD+): 139941353, 139941585; aldehyde dehydrogenase family 9 member A1: 139948431; aldehyde dehydrogenase family 7 member A1: 139942021.
* (S)-Malate <=> Pyruvate + CO2. (S)-Malate + NADP+ <=> Pyruvate + CO2 + NADPH + H+ (R00216, EC 1.1.1.40). Catalysed by malate dehydrogenase (oxaloacetate-decarboxylating)(NADP+): 139947012.
* Sulfate <=> Adenylyl sulfate. ATP + Sulfate <=> Diphosphate + Adenylyl sulfate (R00529, EC 2.7.7.4). Catalysed by 3'-phosphoadenosine 5'-phosphosulfate synthase: 139953038.
* Adenylyl sulfate <=> 3'-Phosphoadenylyl sulfate. ATP + Adenylyl sulfate <=> ADP + 3'-Phosphoadenylyl sulfate (R00509, EC 2.7.1.25). Catalysed by 3'-phosphoadenosine 5'-phosphosulfate synthase: 139953038.
* 2,5-Dioxopentanoate <=> 2-Oxoglutarate. 2,5-Dioxopentanoate + NADP+ + H2O <=> 2-Oxoglutarate + NADPH + H+ (R00264, EC 1.2.1.3). Catalysed by aldehyde dehydrogenase (NAD+): 139941353, 139941585.
* L-Ornithine <=> L-Glutamate 5-semialdehyde. L-Ornithine + 2-Oxoglutarate <=> L-Glutamate 5-semialdehyde + L-Glutamate (R00667, EC 2.6.1.13). Catalysed by ornithine--oxo-acid transaminase: 139940411.
* Phenylpyruvate <=> L-Phenylalanine. L-Phenylalanine + 2-Oxoglutarate <=> Phenylpyruvate + L-Glutamate (R00694, EC 2.6.1.1, 2.6.1.5). Catalysed by tyrosine aminotransferase: 139934425; aspartate aminotransferase, cytoplasmic: 139940436; aspartate aminotransferase, mitochondrial: 139934610.
* Calcidiol <=> Calcitriol. Calcidiol + 2 Reduced adrenal ferredoxin + 2 H+ + Oxygen <=> Calcitriol + Oxidized adrenal ferredoxin + H2O (R03610, EC 1.14.15.18). Catalysed by calcidiol 1-monooxygenase (25-hydroxyvitamin D3 1alpha-hydroxylase): 139934598.
* D-Mannose 6-phosphate <=> 3-Deoxy-D-glycero-D-galacto-non-2-ulopyranosonate 9-phosphate. Phosphoenolpyruvate + D-Mannose 6-phosphate + H2O <=> 3-Deoxy-D-glycero-D-galacto-non-2-ulopyranosonate 9-phosphate + Orthophosphate (R11439, EC 2.5.1.132). Catalysed by sialic acid synthase: 139941046.
* UDP-glucuronate <=> UDP-D-xylose. UDP-glucuronate <=> UDP-D-xylose + CO2 (R01384, EC 4.1.1.35). Catalysed by UDP-glucuronate decarboxylase: 139944938.
* N-Acetyl-D-glucosamine <=> N-Acetyl-D-glucosamine 6-phosphate. ATP + N-Acetyl-D-glucosamine <=> ADP + N-Acetyl-D-glucosamine 6-phosphate (R01201, EC 2.7.1.59). Catalysed by N-acetylglucosamine kinase: 139940401.
* O-Acetyl-L-serine + Hydrogen sulfide <=> L-Cysteine. O-Acetyl-L-serine + Hydrogen sulfide <=> L-Cysteine + Acetate (R00897, EC 2.5.1.47). Catalysed by cysteine synthase: 139935481.
* N-Acylsphingosine <=> Glucosylceramide. UDP-glucose + N-Acylsphingosine <=> UDP + Glucosylceramide (R01497, EC 2.4.1.80). Catalysed by ceramide glucosyltransferase: 139945942.
* Sphingosine <=> Sphingosine 1-phosphate. Sphingosine + ATP <=> Sphingosine 1-phosphate + ADP (R01926, EC 2.7.1.91). Catalysed by sphingosine kinase: 139943927.
* UDP-alpha-D-galactose <=> UDP-alpha-D-galactofuranose (R00505, EC 5.4.99.9). Catalysed by UDP-galactopyranose mutase: 139953690.
* L-Fucose 1-phosphate <=> GDP-L-fucose. GTP + L-Fucose 1-phosphate <=> Diphosphate + GDP-L-fucose (R01951, EC 2.7.7.30). Catalysed by fucose-1-phosphate guanylyltransferase: 139936529.
* Hexadecanoic acid <=> Palmitoyl-CoA. ATP + Hexadecanoic acid + CoA <=> AMP + Palmitoyl-CoA + Diphosphate (R01280, EC 6.2.1.3). Catalysed by long-chain-fatty-acid---CoA ligase: 139953050; long-chain-fatty-acid---CoA ligase: 139941384.
* Ubiquinone + NADH + H+ => Ubiquinol + NAD+. Ubiquinone + NADH + H+ + 4 H+ <=> Ubiquinol + NAD+ + 4 H+ (R11945, EC 7.1.1.2). Catalysed by NADH-ubiquinone oxidoreductase chain 1: ND1 (3239014); NADH-ubiquinone oxidoreductase chain 3: ND3 (3239017); NADH-ubiquinone oxidoreductase chain 4: ND4 (3239013); NADH-ubiquinone oxidoreductase chain 4L: ND4L (3239018); NADH-ubiquinone oxidoreductase chain 5: ND5 (3239019); NADH-ubiquinone oxidoreductase chain 6: ND6 (3239008); NADH dehydrogenase (ubiquinone) Fe-S protein 1: 139948725; NADH dehydrogenase (ubiquinone) Fe-S protein 2: 139951419; NADH dehydrogenase (ubiquinone) Fe-S protein 3: 139934550; NADH dehydrogenase (ubiquinone) Fe-S protein 7: 139942153; NADH dehydrogenase (ubiquinone) Fe-S protein 8: 139938040; NADH dehydrogenase (ubiquinone) flavoprotein 1: 139949874; NADH dehydrogenase (ubiquinone) flavoprotein 2: 139935306.
* Ubiquinone + Succinate <=> Ubiquinol + Fumarate (R13223, EC 1.3.5.1). Catalysed by succinate dehydrogenase (ubiquinone) flavoprotein subunit: 139949844; succinate dehydrogenase (ubiquinone) iron-sulfur subunit: 139951109.
* D-Ribose 5-phosphate <=> 5-Phospho-alpha-D-ribose 1-diphosphate. ATP + D-Ribose 5-phosphate <=> AMP + 5-Phospho-alpha-D-ribose 1-diphosphate (R01049, EC 2.7.6.1). Catalysed by ribose-phosphate pyrophosphokinase: 139935965.
* (Glc)3 (GlcNAc)2 (Man)9 (PP-Dol)1 + Protein asparagine <=> Dolichyl diphosphate + (Glc)3 (GlcNAc)2 (Man)9 (Asn)1. Protein asparagine + G00008 <=> Dolichyl diphosphate + G00009 (R05976, EC 2.4.99.18). Catalysed by dolichyl-diphosphooligosaccharide---protein glycosyltransferase: 139937175, 139949644; dolichyl-diphosphooligosaccharide---protein glycosyltransferase subunit 1 (ribophorin I): 139933962; dolichyl-diphosphooligosaccharide---protein glycosyltransferase subunit 2 (ribophorin II): 139949819; dolichyl-diphosphooligosaccharide---protein glycosyltransferase subunit DAD1/OST2: 139935318; dolichyl-diphosphooligosaccharide---protein glycosyltransferase subunit DDOST/WBP1: 139950341.
* ADP + Orthophosphate <=> ATP + H2O. ATP + H2O <=> ADP + Orthophosphate (R00086, EC 3.6.1.15). Catalysed by nucleoside-triphosphatase: 139937658.
* Malonyl-[acyl-carrier protein] + Hexadecanoyl-[acp] <=> 3-Oxostearoyl-[acp]. Hexadecanoyl-[acp] + Malonyl-[acyl-carrier protein] <=> 3-Oxostearoyl-[acp] + Acyl-carrier protein + CO2 (R07762, EC 2.3.1.179, 2.3.1.199). Catalysed by 3-oxoacyl-[acyl-carrier-protein] synthase II: 139951691; elongation of very long chain fatty acids protein 6: 139952996.
* Octanoyl-[acp] <=> Octanoic acid. Octanoyl-[acp] + H2O <=> Acyl-carrier protein + Octanoic acid (R08157, EC 3.1.2.21). Catalysed by medium-chain acyl-[acyl-carrier-protein] hydrolase: 139949261.
* Decanoyl-[acp] <=> Decanoic acid. Decanoyl-[acp] + H2O <=> Acyl-carrier protein + Decanoic acid (R08158, EC 3.1.2.21). Catalysed by medium-chain acyl-[acyl-carrier-protein] hydrolase: 139949261.
* Hexadecanoic acid <=> Palmitoyl-CoA. Palmitoyl-CoA + H2O <=> CoA + Hexadecanoic acid (R01274, EC 3.1.2.2). Catalysed by acyl-coenzyme A thioesterase 7: 139950777.
* Palmitoyl-CoA + Retinol <=> CoA + Retinyl palmitate (R02367, EC 2.3.1.76). Catalysed by diacylglycerol O-acyltransferase 1: 139935427.
* Retinol <=> Retinal. Retinol + NAD+ <=> Retinal + NADH + H+ (R02124, EC 1.1.1.1). Catalysed by S-(hydroxymethyl)glutathione dehydrogenase / alcohol dehydrogenase: 139952984.
* Retinal <=> beta-Carotene. beta-Carotene + Oxygen <=> 2 Retinal (R00032, EC 1.13.11.63). Catalysed by beta-carotene 15,15'-dioxygenase: 139950867.
* Retinoate <=> all-trans-4-Hydroxyretinoic acid. Retinoate + [Reduced NADPH---hemoprotein reductase] + Oxygen <=> all-trans-4-Hydroxyretinoic acid + [Oxidized NADPH---hemoprotein reductase] + H2O (R08392, EC 1.14.14.-). Catalysed by cytochrome P450 family 26 subfamily A: 139940978.
* Links Retinol and Retinyl ester. Acyl-CoA + Retinol <=> CoA + Retinyl ester (R02366, EC 2.3.1.76). Catalysed by diacylglycerol O-acyltransferase 1: 139935427.
* 11-cis-Retinol <=> 11-cis-Retinyl palmitate. Palmitoyl-CoA + 11-cis-Retinol <=> CoA + 11-cis-Retinyl palmitate (R08381, EC 2.3.1.76). Catalysed by diacylglycerol O-acyltransferase 1: 139935427.
* Retinol <=> Retinal. Retinol + NADP+ <=> Retinal + NADPH + H+ (R08379, EC 1.1.1.300, 1.1.1.-). Catalysed by dehydrogenase/reductase SDR family member 4: 139934928; retinol dehydrogenase 8: 139945009; retinol dehydrogenase 13: 139947417.
* CoA <=> Acyl-carrier protein. CoA + Apo-[acyl-carrier protein] <=> Adenosine 3',5'-bisphosphate + Acyl-carrier protein (R01625, EC 2.7.8.-). Catalysed by 4'-phosphopantetheinyl transferase: 139936014.
* Pantetheine 4'-phosphate <=> Dephospho-CoA. Dephospho-CoA + H2O <=> Pantetheine 4'-phosphate + AMP (R03036, EC 3.6.1.9). Catalysed by ectonucleotide pyrophosphatase/phosphodiesterase family member 1/3: 139952066, 139952067.
* Acetyl-CoA <=> Malonyl-CoA. Malonyl-CoA <=> Acetyl-CoA + CO2 (R00233, EC 4.1.1.9). Catalysed by malonyl-CoA decarboxylase: 139947020.
* Malonyl-CoA <=> Very-long-chain 3-oxoacyl-CoA. Very-long-chain acyl-CoA + Malonyl-CoA <=> Very-long-chain 3-oxoacyl-CoA + CO2 + CoA (R10825, EC 2.3.1.199). Catalysed by elongation of very long chain fatty acids protein 6: 139952996; elongation of very long chain fatty acids protein 5: 139953022; elongation of very long chain fatty acids protein 4: 139940003, 139953512, 139953638; elongation of very long chain fatty acids protein 7: 139945717.
* Acetoacetyl-CoA <=> Acetoacetate. Succinyl-CoA + Acetoacetate <=> Succinate + Acetoacetyl-CoA (R00410, EC 2.8.3.5). Catalysed by 3-oxoacid CoA-transferase: 139945818.
* Acetoacetyl-CoA <=> Acetoacetate. ATP + Acetoacetate + CoA <=> AMP + Diphosphate + Acetoacetyl-CoA (R01357, EC 6.2.1.16). Catalysed by acetoacetyl-CoA synthetase: 139938650.
* Cholesterol <=> Cholesterol sulfate. Cholesterol + Sulfate <=> Cholesterol sulfate + H2O (R08941, EC 3.1.6.2). Catalysed by steryl-sulfatase: 139940470.
* Cholesterol <=> Cholesterol sulfate. Cholesterol + 3'-Phosphoadenylyl sulfate <=> Cholesterol sulfate + Adenosine 3',5'-bisphosphate (R08977, EC 2.8.2.2). Catalysed by alcohol sulfotransferase: 139939759.
* 24-Methylenecholesterol <=> 24-epi-Campesterol. 24-Methylenecholesterol + NADPH + H+ <=> 24-epi-Campesterol + NADP+ (R11096, EC 1.3.1.-). Catalysed by Delta24-sterol reductase: 139945958.
* Carnosine <=> beta-Alanyl-N(pi)-methyl-L-histidine. S-Adenosyl-L-methionine + Carnosine <=> S-Adenosyl-L-homocysteine + beta-Alanyl-N(pi)-methyl-L-histidine (R02144, EC 2.1.1.22). Catalysed by carnosine N-methyltransferase: 139937045.
* beta-Alanine <=> Carnosine. Carnosine + H2O <=> beta-Alanine + L-Histidine (R01166, EC 3.4.13.18). Catalysed by cytosolic nonspecific dipeptidase: 139953825.
* 3-Oxopropanoate <=> beta-Alanine. beta-Alanine + 2-Oxoglutarate <=> 3-Oxopropanoate + L-Glutamate (R00908, EC 2.6.1.19). Catalysed by 4-aminobutyrate aminotransferase / (S)-3-amino-2-methylpropionate transaminase: 139944452.
* Propanoyl-CoA <=> (S)-Methylmalonyl-CoA. (S)-Methylmalonyl-CoA <=> Propanoyl-CoA + CO2 (R00923, EC 4.1.1.-). Catalysed by ethylmalonyl-CoA/methylmalonyl-CoA decarboxylase: 139952203.
* Methylmalonate <=> (R)-Methylmalonyl-CoA. Methylmalonate + CoA + ATP <=> (R)-Methylmalonyl-CoA + AMP + Diphosphate (R03383, EC 6.2.1.-). Catalysed by malonyl-CoA/methylmalonyl-CoA synthetase: 139934636.
* Propanoyl-CoA <=> 2-Methylacetoacetyl-CoA. Propanoyl-CoA + Acetyl-CoA <=> CoA + 2-Methylacetoacetyl-CoA (R00927, EC 2.3.1.16). Catalysed by acetyl-CoA acyltransferase 2: 139942872; acetyl-CoA acyltransferase: 139952309; acetyl-CoA acyltransferase 1: 139948784.
* Propanoyl-CoA <=> Enzyme N6-(S-propyldihydrolipoyl)lysine. Propanoyl-CoA + Enzyme N6-(dihydrolipoyl)lysine <=> CoA + Enzyme N6-(S-propyldihydrolipoyl)lysine (R10998, EC 2.3.1.168). Catalysed by 2-oxoisovalerate dehydrogenase E2 component (dihydrolipoyl transacylase): 139946348.
* L-Glutamate <=> L-Glutamine. L-Glutamine + H2O <=> L-Glutamate + Ammonia (R00256, EC 3.5.1.2, 6.3.5.5). Catalysed by glutaminase: 139949543; carbamoyl-phosphate synthase / aspartate carbamoyltransferase / dihydroorotase: 139952766.
* 2-Oxoglutaramate <=> 2-Oxoglutarate. 2-Oxoglutaramate + H2O <=> 2-Oxoglutarate + Ammonia (R00269, EC 3.5.1.3). Catalysed by omega-amidase: 139951521.
* 2-Oxoglutarate <=> L-Glutamate. 2 L-Glutamate + NAD+ <=> L-Glutamine + 2-Oxoglutarate + NADH + H+ (R00093, EC 1.4.1.14). Catalysed by glutamate synthase (NADH): 139947381.
* L-Glutamate <=> (S)-1-Pyrroline-5-carboxylate. (S)-1-Pyrroline-5-carboxylate + NAD+ + 2 H2O <=> L-Glutamate + NADH + H+ (R00707, EC 1.2.1.88). Catalysed by 1-pyrroline-5-carboxylate dehydrogenase: 139950749.
* 2-Oxoglutarate <=> L-Glutamate. L-Glutamate + NAD+ + H2O <=> 2-Oxoglutarate + Ammonia + NADH + H+ (R00243, EC 1.4.1.3). Catalysed by glutamate dehydrogenase (NAD(P)+): 139952934.

Name of this pathway: Metabolic pathways - Asterias amurensis (Northern Pacific seastar)
KEGG pathway aamu01100
